Folate biosynthesis in Prevotella sp. CAG:755 (metagenomic species pangenome msp_0726)
Subsystem of Gut microbiome atlas model msp_0726, a genome-scale metabolic model of Prevotella sp. CAG:755 (metagenomic species pangenome msp_0726). It holds 12 reactions.
The model file names no subsystems; reactions are grouped by the subsystem or pathway that their identifiers have in BiGG, VMH, KEGG or MetaCyc, so a group may be only a fragment of its pathway.

reaction | equation | compartment | EC | gene rule | PMID
rxn00302: GTP 7,8-8,9-dihydrolase | H2O + GTP => Formamidopyrimidine nucleoside triphosphate | cytosol | 3.5.4.16 | - | -
rxn03419: Formamidopyrimidine nucleoside triphosphate 7,8-8,9-dihydrolase | H2O + Formamidopyrimidine nucleoside triphosphate <=> Formate + H+ + 2,5-Diaminopyrimidine nucleoside triphosphate | cytosol | 3.5.4.16 | - | -
rxn03421: GTP 7,8-8,9-dihydrolase | 2,5-Diaminopyrimidine nucleoside triphosphate <=> 2,5-Diamino-6-(5'-triphosphoryl-3',4'-trihydroxy-2'-oxopentyl)- amino-4-oxopyrimidine | cytosol | 3.5.4.16, 6.-.-.- | - | -
rxn03174: 2-Amino-4-hydroxy-6-(erythro-1,2,3-trihydroxypropyl) | 2,5-Diamino-6-(5'-triphosphoryl-3',4'-trihydroxy-2'-oxopentyl)- amino-4-oxopyrimidine => H2O + 7,8-Dihydroneopterin 3'-triphosphate | cytosol | 3.5.4.16 | - | -
rxn02986: 2-Amino-4-hydroxy-6-(erythro-1,2,3-trihydroxypropyl) | 7,8-Dihydroneopterin 3'-triphosphate <=> H+ + Triphosphate + 6-Pyruvoyltetrahydropterin | cytosol | 4.2.3.12 | - | -
rxn03167: 2-Amino-4-hydroxy-6-(erythro-1,2,3-trihydroxypropyl) | 3 H2O + 7,8-Dihydroneopterin 3'-triphosphate => 3 Phosphate + 3 H+ + Dihydroneopterin | cytosol | 3.1.3.1 | - | -
rxn02504: 2-Amino-4-hydroxy-6-(D-erythro-1,2,3-trihydroxypropyl)-7,8- | Dihydroneopterin <=> Glycolaldehyde + 6-hydroxymethyl dihydropterin | cytosol | 4.1.2.25 | - | -
rxn02200: 2-Amino-4-hydroxy-6-hydroxymethyl-7,8-dihydropteridine:4- | ABEE + 6-hydroxymethyl dihydropterin => H2O + Dihydropteroate | cytosol | 2.5.1.15 | - | -
rxn01603: 7,8-dihydropteroate:L-glutamate ligase (ADP-forming) | ATP + L-Glutamate + Dihydropteroate => ADP + Phosphate + H+ + Dihydrofolate | cytosol | 6.3.2.12, 6.3.2.17 | - | -
rxn02503: ATP:2-amino-4-hydroxy-6-hydroxymethyl-7,8-dihydropteridine | ATP + 6-hydroxymethyl dihydropterin => AMP + 2-Amino-4-hydroxy-6-hydroxymethyl-7-8-dihydropteridinediphosphate | cytosol | 2.7.6.3 | - | -
rxn02201: 2-Amino-4-hydroxy-6-hydroxymethyl-7,8-dihydropteridine- | ABEE + 2-Amino-4-hydroxy-6-hydroxymethyl-7-8-dihydropteridinediphosphate => PPi + Dihydropteroate | cytosol | 2.5.1.15 | - | -
rxn00689: Tetrahydrofolate:L-glutamate gamma-ligase (ADP-forming) | ATP + L-Glutamate + Tetrahydrofolate => ADP + Phosphate + H+ + THF-L-glutamate | cytosol | 6.3.2.17 | - | -